Lactobacillus plantarum strain UBA4900 (Tjmoutinho/Lactobacillus): Reactions with no subsystem (part 2 of 2)
Organism: Lactiplantibacillus plantarum
285 reactions and 258 genes.

- Malonyl-acyl-carrierprotein- + 12-methyl-tetra-decanoyl-ACP => CO2 + ACP + 14-methyl-3-oxo-hexa-decanoyl-ACP in the cytosol. 12-methyl-tetra-decanoyl-ACP:malonyl-[acyl-carrier-protein] C-acyltransferase (decarboxylating) (EC 2.3.1.0), encoded by (1590_._592_._peg_._2001 or 1590_._592_._peg_._347) and 1590_._592_._peg_._351.
- NADPH + H+ + 14-methyl-3-oxo-hexa-decanoyl-ACP => NADP + 14-methyl-3-hydroxy-hexa-decanoyl-ACP in the cytosol. 14-methyl-3-oxo-hexa-decanoyl-ACP:NADP+ oxidoreductase (EC 1.1.1.0), no gene assigned.
- 14-methyl-3-hydroxy-hexa-decanoyl-ACP => H2O + 14-methyl-trans-hexa-dec-2-enoyl-ACP in the cytosol. 14-methyl-3-hydroxy-hexa-decanoyl-ACP hydro-lyase (EC 4.2.1.0), no gene assigned.
- NADH + H+ + 14-methyl-trans-hexa-dec-2-enoyl-ACP => NAD + 14-methyl-hexa-decanoyl-ACP in the cytosol. 14-methyl-trans-hexa-dec-2-enoyl-ACP:NAD+ oxidoreductase (A-specific) (EC 1.3.1.0), encoded by 1590_._592_._peg_._357.
- => DNA replication in the cytosol. DNA replication, encoded by (1590_._592_._peg_._1728 or 1590_._592_._peg_._28) and (1590_._592_._peg_._920 or 1590_._592_._peg_._921) and 1590_._592_._peg_._1277 and 1590_._592_._peg_._1349 and 1590_._592_._peg_._1433 and 1590_._592_._peg_._2479 and 1590_._592_._peg_._2530 and 1590_._592_._peg_._2531 and 1590_._592_._peg_._2905 and 1590_._592_._peg_._2906 and 1590_._592_._peg_._2916 and 1590_._592_._peg_._2941 and 1590_._592_._peg_._2950 and 1590_._592_._peg_._560 and 1590_._592_._peg_._744 and 1590_._592_._peg_._745 and 1590_._592_._peg_._748 and 1590_._592_._peg_._749 and 1590_._592_._peg_._751.
- ATP + Guanidinoethyl methyl phosphate <=> ADP + H+ + N'-Phosphoguanidinoethyl methyl phosphate in the cytosol. ATP:guanidinoethyyl-methyl-phosphate phosphotransferase (EC 2.7.3.7), encoded by 1590_._592_._peg_._1655.
- ATP + H+ + ribose-5-phosphate <=> ADP + Ribose 1,5-bisphosphate in the cytosol. ATP:D-ribose-5-phosphate 1-phosphotransferase (EC 2.7.1.18), encoded by 1590_._592_._peg_._479.
- 24 UDP-glucose + Isopentadecanoyllipoteichoic acid (n=24), linked, unsubstituted <=> 24 UDP + Isopentadecanoyllipoteichoic acid (n=24), linked, glucose substituted in the cytosol. isopentadecanoyl-lipoteichoic acid synthesis (n=24), linked, glucose substituted (EC 2.4.1.52), encoded by 1590_._592_._peg_._2733 or 1590_._592_._peg_._2734 or 1590_._592_._peg_._2735 or 1590_._592_._peg_._466.
- CTP + 1,2-diisohexadecanoyl-sn-glycerol 3-phosphate <=> PPi + H+ + CDP-1,2-diisohexadecanoylglycerol in the cytosol. isohexadecanoyl-phosphatidate cytidylyltransferase (EC 2.7.7.41), encoded by 1590_._592_._peg_._896.
- CMP-N-acetylneuraminate + GT1a <=> CMP + H+ + GQ1 in the cytosol. rxn03463 (EC 2.4.99.8), encoded by 1590_._592_._peg_._2466.
- Neu5Ac + GT1b <=> H2O + GQ1 in the cytosol. Acylneuraminyl hydrolase (EC 3.2.1.18), encoded by 1590_._592_._peg_._686.
- H2O + LACT <=> D-Glucose + Galactose in the cytosol. Lactose galactohydrolase (EC 3.2.1.108, 3.2.1.23), encoded by 1590_._592_._peg_._98 or 1590_._592_._peg_._112 or 1590_._592_._peg_._97 or 1590_._592_._peg_._112.
- H2O + Maltopentaose <=> D-Glucose + Maltotetraose in the cytosol. Maltodextrin glucosidase (maltopentaose), encoded by 1590_._592_._peg_._2792 or 1590_._592_._peg_._2795 or 1590_._592_._peg_._615 or 1590_._592_._peg_._684.
- 2 H+ + 2 Glucose-1-phosphate <=> D-Glucose + D-glucose-1,6-biphosphate in the cytosol. D-Glucose-1-phosphate:D-glucose-1-phosphate 6-phosphotransferase (EC 2.7.1.41), encoded by 1590_._592_._peg_._3049.
- H2O + Maltohexaose <=> D-Glucose + Maltopentaose in the cytosol. Maltodextrin glucosidase (maltohexaose), encoded by 1590_._592_._peg_._2792 or 1590_._592_._peg_._2795 or 1590_._592_._peg_._615 or 1590_._592_._peg_._684.
- H2O + Maltotetraose <=> D-Glucose + Amylotriose in the cytosol. Maltodextrin glucosidase (maltotetraose), encoded by 1590_._592_._peg_._2792 or 1590_._592_._peg_._2795 or 1590_._592_._peg_._615 or 1590_._592_._peg_._684.
- D-Glucose <=> D-Fructose in the cytosol. D-glucose aldose-ketose-isomerase (EC 5.3.1.5), encoded by 1590_._592_._peg_._838.
- ATP + D-Fructose <=> ADP + H+ + D-fructose-6-phosphate in the cytosol. ATP:D-fructose 6-phosphotransferase (EC 2.7.1.1, 2.7.1.4), encoded by 1590_._592_._peg_._1712 or 1590_._592_._peg_._2800 or 1590_._592_._peg_._693.
- ITP + D-fructose-6-phosphate <=> H+ + IDP + D-fructose-1,6-bisphosphate in the cytosol. ITP:D-fructose-6-phosphate 1-phosphotransferase (EC 2.7.1.11), encoded by 1590_._592_._peg_._2714 or 1590_._592_._peg_._3167 or 1590_._592_._peg_._3168.
- UTP + D-fructose-6-phosphate <=> UDP + H+ + D-fructose-1,6-bisphosphate in the cytosol. UTP:D-fructose-6-phosphate 1-phosphotransferase (EC 2.7.1.11), encoded by 1590_._592_._peg_._2714 or 1590_._592_._peg_._3167 or 1590_._592_._peg_._3168.
- ADP + D-fructose-6-phosphate <=> AMP + 2 H+ + D-fructose-1,6-bisphosphate in the cytosol. ADP:D-fructose-6-phosphate 1-phosphotransferase (EC 2.7.1.146), encoded by 1590_._592_._peg_._1532 or 1590_._592_._peg_._715.
- CTP + D-fructose-6-phosphate <=> H+ + CDP + D-fructose-1,6-bisphosphate in the cytosol. CTP:D-fructose-6-phosphate 1-phosphotransferase (EC 2.7.1.11), encoded by 1590_._592_._peg_._2714 or 1590_._592_._peg_._3167 or 1590_._592_._peg_._3168.
- NAD + D-mannitol-1-phosphate <=> NADH + H+ + D-fructose-6-phosphate in the cytosol. D-Mannitol-1-phosphate:NAD+ 5-oxidoreductase (EC 1.1.1.17), encoded by 1590_._592_._peg_._3066 or 1590_._592_._peg_._3066.
- D-mannose-6-phosphate <=> D-fructose-6-phosphate in the cytosol. D-mannose-6-phosphate aldose-ketose-isomerase (EC 5.3.1.8), encoded by 1590_._592_._peg_._482.
- D-glucose-6-phosphate <=> D-fructose-6-phosphate in the cytosol. D-glucose-6-phosphate aldose-ketose-isomerase (EC 5.3.1.9), encoded by 1590_._592_._peg_._838.
- H2O + Maltoheptaose <=> D-Glucose + Maltohexaose in the cytosol. Maltodextrin glucosidase (maltoheptaose), encoded by 1590_._592_._peg_._2792 or 1590_._592_._peg_._2795 or 1590_._592_._peg_._615 or 1590_._592_._peg_._684.
- H2O + alpha-Methyl-D-glucoside <=> D-Glucose + Methanol in the cytosol. beta-glucosidase (methyl-alpha-D-glucoside) (EC 3.2.1.21), encoded by 1590_._592_._peg_._686.
- H2O + beta-Methylglucoside <=> D-Glucose + Methanol in the cytosol. beta-glucosidase (EC 3.2.1.21), encoded by 1590_._592_._peg_._686.
- H2O + GA1 <=> Galactose + GA2 in the cytosol. Gal-beta1->3GalNAc-beta1->4Gal-beta1->4Glc-beta1->1'Cer galactohydrolase (EC 3.2.1.23), encoded by 1590_._592_._peg_._112.
- H2O + GM2 <=> Neu5Ac + GA2 in the cytosol. rxn06752 (EC 3.2.1.18), encoded by 1590_._592_._peg_._686.
- Neu5Ac + LacCer <=> H2O + GM3 in the cytosol. rxn06394 (EC 3.2.1.18), encoded by 1590_._592_._peg_._686.
- H2O + GT1b <=> Neu5Ac + GD1b in the cytosol. rxn03467 (EC 3.2.1.18), encoded by 1590_._592_._peg_._686.
- Neu5Ac + GM1 <=> H2O + GD1a in the cytosol. rxn06760 (EC 3.2.1.18), encoded by 1590_._592_._peg_._686.
- CMP-N-acetylneuraminate + GD1a <=> CMP + H+ + GT1b in the cytosol. rxn03185 (EC 2.4.99.8), encoded by 1590_._592_._peg_._2466.
- CMP-N-acetylneuraminate + GM1 <=> CMP + H+ + GD1b in the cytosol. rxn06759 (EC 2.4.99.8), encoded by 1590_._592_._peg_._2466.
- ATP + Nucleoside phosphate <=> ADP + NDP in the cytosol. ATP:nucleoside-phosphate phosphotransferase (EC 2.7.4.4), encoded by 1590_._592_._peg_._2476.
- 24 ATP + 24 D-Alanine + Myristoyllipoteichoic acid (n=24), linked, unsubstituted => 24 PPi + 24 AMP + 50 H+ + Myristoyllipoteichoic acid (n=24), linked, D-alanine substituted in the cytosol. myristoyl-lipoteichoic acid synthesis (n=24), unlinked, D-alanine substituted, encoded by 1590_._592_._peg_._864.
- L-Serine + Homocysteine <=> H2O + Cystathionine in the cytosol. L-Serine hydro-lyase (adding homocysteine) (EC 4.2.1.22), encoded by 1590_._592_._peg_._1312 or 1590_._592_._peg_._1312.
- CTP + 1,2-ditetradec-7-enoyl-sn-glycerol 3-phosphate <=> PPi + H+ + CDP-1,2-ditetradec-7-enoylglycerol in the cytosol. CDP-diacylglycerol synthetase (n-C14:1) (EC 2.7.7.41), encoded by 1590_._592_._peg_._896.
- NADH + H+ + Menaquinone 8 => NAD + Menaquinol 8 in the cytosol. NADH dehydrogenase (menaquinone-8 & 0 protons) (EC 1.6.5.3), encoded by 1590_._592_._peg_._1874 or 1590_._592_._peg_._604.
- NADH + H+ + 2-Demethylmenaquinone 8 => NAD + 2-Demethylmenaquinol 8 in the cytosol. quinone reductase (EC 1.6.5.2, 1.6.5.3), encoded by 1590_._592_._peg_._1874 or 1590_._592_._peg_._604.
- NAD + (R)-Mandelate <=> NADH + H+ + Benzoylformate in the cytosol. rxn02687 (EC 1.1.1.379, 1.2.1.-), encoded by 1590_._592_._peg_._1459 or 1590_._592_._peg_._1460.
- ATP + Volemulose <=> ADP + Sedoheptulose 1-phosphate in the cytosol. ATP:sedoheptulose 1-phosphotransferase (EC 2.7.1.3), encoded by 1590_._592_._peg_._1404.
- NADH + 2 H+ + Riboflavin <=> NAD + Reduced riboflavin in the cytosol. reduced-riboflavin:NAD+ oxidoreductase (EC 1.5.1.30, 1.5.1.41), encoded by 1590_._592_._peg_._2463.
- H+ + ALCTT => CO2 + ACTN in the cytosol. 2-Acetolactate carboxy-lyase (EC 4.1.1.5), encoded by 1590_._592_._peg_._875.
- NAD + TTP <=> NADP + H+ + dTDP in the cytosol. NAD kinase (dTTP) (EC 2.7.1.23), encoded by 1590_._592_._peg_._2985.
- H2O + gly-pro-L => Glycine + L-Proline in the cytosol. methionyl aminopeptidase, encoded by 1590_._592_._peg_._1313 or 1590_._592_._peg_._2459.
- CTP + 1,2-diisotetradecanoyl-sn-glycerol 3-phosphate <=> PPi + H+ + CDP-1,2-diisotetradecanoylglycerol in the cytosol. isotetradecanoyl-phosphatidate cytidylyltransferase (EC 2.7.7.41), encoded by 1590_._592_._peg_._896.
- L-Lactate + Ubiquinone-8 => Pyruvate + Ubiquinol-8 in the cytosol. lactate oxidation (EC 1.1.2.3), encoded by 1590_._592_._peg_._1742 or 1590_._592_._peg_._1846 or 1590_._592_._peg_._1948 or 1590_._592_._peg_._2088 or 1590_._592_._peg_._570.
- TPP + ALCTT <=> Pyruvate + 2-Hydroxyethyl-ThPP in the cytosol. 2-Acetolactate pyruvate-lyase (carboxylating) (EC 2.2.1.6), encoded by 1590_._592_._peg_._3163.
- H2O + H+ + Biuret <=> CO2 + NH3 + Urea in the cytosol. Biuret amidohydrolase (EC 3.5.1.84), encoded by 1590_._592_._peg_._1563 or 1590_._592_._peg_._195.
- D-Ribose <=> D-Ribulose in the cytosol. D-ribose aldose-ketose-isomerase (EC 5.3.1.20), encoded by 1590_._592_._peg_._2401.
- 24 ATP + 24 D-Alanine + Isopentadecanoyllipoteichoic acid (n=24), linked, unsubstituted => 24 PPi + 24 AMP + 48 H+ + Isopentadecanoyllipoteichoic acid (n=24), linked, D-alanine substituted in the cytosol. isopentadecanoyl-lipoteichoic acid synthesis (n=24), unlinked, D-alanine substituted, encoded by 1590_._592_._peg_._864.
- NADH + H+ + 14-methyl-trans-pentadec-2-enoyl-ACP => NAD + 14-methyl-pentadecanoyl-ACP in the cytosol. 14-methyl-trans-pentadec-2-enoyl-ACP:NAD+ oxidoreductase (A-specific) (EC 1.3.1.0), encoded by 1590_._592_._peg_._357.
- ATP + NH3 + Undecaprenyl-diphospho-N-acetylmuramoyl-(N-acetylglucosamine)-L-alanyl-D-glutamyl-L-lysyl-D-alanyl-D-alanine => ADP + Phosphate + H+ + Undecaprenyl-diphospho-N-acetylmuramoyl-(N-acetylglucosamine)-L-alanyl-D-glutaminyl-L-lysyl-D-alanyl-D-alanine in the cytosol. Undecaprenyl-diphospho-N-acetylmuramoyl-(N-acetylglucosamine)- (EC 6.3.1.2), encoded by 1590_._592_._peg_._2447.
- NADH + H+ + 10-methyl-trans-undec-2-enoyl-ACP => NAD + 10-methyl-undecanoyl-ACP in the cytosol. 10-methyl-trans-undec-2-enoyl-ACP:NAD+ oxidoreductase (A-specific) (EC 1.3.1.0), encoded by 1590_._592_._peg_._357.
- Malonyl-acyl-carrierprotein- + 10-methyl-undecanoyl-ACP => CO2 + ACP + 12-methyl-3-oxo-tridecanoyl-ACP in the cytosol. 10-methyl-undecanoyl-ACP:malonyl-[acyl-carrier-protein] C-acyltransferase (decarboxylating) (EC 2.3.1.0), encoded by (1590_._592_._peg_._2001 or 1590_._592_._peg_._347) and 1590_._592_._peg_._351.
- NADH + H+ + 6-methyl-trans-hept-2-enoyl-ACP => NAD + 6-methyl-heptanoyl-ACP in the cytosol. 6-methyl-trans-hept-2-enoyl-ACP:NAD+ oxidoreductase (A-specific) (EC 1.3.1.0), encoded by 1590_._592_._peg_._357.
- Malonyl-acyl-carrierprotein- + 6-methyl-heptanoyl-ACP => CO2 + ACP + 8-methyl-3-oxo-nonanoyl-ACP in the cytosol. 6-methyl-heptanoyl-ACP:malonyl-[acyl-carrier-protein] C-acyltransferase (decarboxylating) (EC 2.3.1.0), encoded by (1590_._592_._peg_._2001 or 1590_._592_._peg_._347) and 1590_._592_._peg_._351.
- H+ + dATP + GMP <=> GDP + dADP in the cytosol. guanylate kinase (GMP:dATP), encoded by 1590_._592_._peg_._2476.
- NAD + 5beta-Cholestane-3alpha,7alpha,26-triol <=> NADH + H+ + 3alpha,7alpha-Dihydroxy-5beta-cholestan-26-al in the cytosol. rxn03282 (EC 1.1.1.1), encoded by 1590_._592_._peg_._1767 or 1590_._592_._peg_._2059 or 1590_._592_._peg_._2392 or 1590_._592_._peg_._3134 or 1590_._592_._peg_._717.
- H2O + Brachiose => 2 D-Glucose in the cytosol. Isomaltose 6-alpha-D-glucanohydrolase (EC 3.2.1.10), encoded by 1590_._592_._peg_._2792 or 1590_._592_._peg_._2795 or 1590_._592_._peg_._615 or 1590_._592_._peg_._684.
- => RNA transcription in the cytosol. RNA transcription, encoded by 1590_._592_._peg_._1145 and 1590_._592_._peg_._1178 and 1590_._592_._peg_._1179 and 1590_._592_._peg_._1624 and 1590_._592_._peg_._1625 and 1590_._592_._peg_._2182 and 1590_._592_._peg_._742 and 1590_._592_._peg_._889 and 1590_._592_._peg_._919.
- 2 PPi + 2 H+ + Dehydrosqualene => 2 Farnesyldiphosphate in the cytosol. farnesyl-diphosphate:farnesyl-diphosphate farnesyltransferase (4,4'-diapophytoene forming) (EC 2.5.1.96), encoded by 1590_._592_._peg_._2890.
- H2O + N-Methylhexanamide <=> Methanamine + Hexanoate in the cytosol. N-Methylhexanamide amidohydrolase (EC 3.5.1.39), encoded by 1590_._592_._peg_._172.
- CTP + 1,2-didodecanoyl-sn-glycerol 3-phosphate <=> PPi + H+ + CDP-1,2-didodecanoylglycerol in the cytosol. CDP-diacylglycerol synthetase (n-C12:0) (EC 2.7.7.41), encoded by 1590_._592_._peg_._896.
- alpha-D-Hexose 1-phosphate <=> alpha-D-Hexose 6-phosphate in the cytosol. alpha-D-Hexose 1-phosphate 1,6-phosphomutase (EC 5.4.2.2), encoded by 1590_._592_._peg_._1618.
- Acetyl-CoA + Maltose => CoA + Acetyl-maltose in the cytosol. Acetyl-CoA:maltose O-acetyltransferase (EC 2.3.1.79), encoded by 1590_._592_._peg_._2264 or 1590_._592_._peg_._2279.
- 24 ATP + 24 D-Alanine + Isotetradecanoyllipoteichoic acid (n=24), linked, unsubstituted => 24 PPi + 24 AMP + 48 H+ + Isotetradecanoyllipoteichoic acid (n=24), linked, D-alanine substituted in the cytosol. isotetradecanoyl-lipoteichoic acid synthesis (n=24), unlinked, D-alanine substituted, encoded by 1590_._592_._peg_._864.
- H2O + Ala-Leu => L-Alanine + L-Leucine in the cytosol. aminopeptidase (EC 3.4.13.18), encoded by 1590_._592_._peg_._1313 or 1590_._592_._peg_._2459.
- NAD + Secondary alcohol <=> NADH + H+ + Ketone in the cytosol. Secondary_alcohol:NAD+ oxidoreductase (EC 1.1.1.1), encoded by 1590_._592_._peg_._1767 or 1590_._592_._peg_._2059 or 1590_._592_._peg_._2392 or 1590_._592_._peg_._3134 or 1590_._592_._peg_._717.
- 24 UDP-glucose + Myristoyllipoteichoic acid (n=24), linked, unsubstituted <=> 24 UDP + Myristoyllipoteichoic acid (n=24), linked, glucose substituted in the cytosol. myristoyl-lipoteichoic acid synthesis (n=24), linked, glucose substituted (EC 2.4.1.52), encoded by 1590_._592_._peg_._2733 or 1590_._592_._peg_._2734 or 1590_._592_._peg_._2735 or 1590_._592_._peg_._466.
- => Protein biosynthesis in the cytosol. Protein biosynthesis, encoded by (1590_._592_._peg_._1000 or 1590_._592_._peg_._3169) and (1590_._592_._peg_._1041 or 1590_._592_._peg_._1042 or 1590_._592_._peg_._1090) and (1590_._592_._peg_._1175 or 1590_._592_._peg_._2787) and (1590_._592_._peg_._1205 or 1590_._592_._peg_._219) and (1590_._592_._peg_._1258 or 1590_._592_._peg_._2436) and (1590_._592_._peg_._148 or 1590_._592_._peg_._149) and (1590_._592_._peg_._2480 or 1590_._592_._peg_._2481) and (1590_._592_._peg_._33 or 1590_._592_._peg_._34) and 1590_._592_._peg_._1144 and 1590_._592_._peg_._1146 and 1590_._592_._peg_._1147 and 1590_._592_._peg_._1148 and 1590_._592_._peg_._1152 and 1590_._592_._peg_._1154 and 1590_._592_._peg_._1155 and 1590_._592_._peg_._1156 and 1590_._592_._peg_._1157 and 1590_._592_._peg_._1158 and 1590_._592_._peg_._1159 and 1590_._592_._peg_._1160 and 1590_._592_._peg_._1161 and 1590_._592_._peg_._1162 and 1590_._592_._peg_._1163 and 1590_._592_._peg_._1164 and 1590_._592_._peg_._1165 and 1590_._592_._peg_._1166 and 1590_._592_._peg_._1167 and 1590_._592_._peg_._1168 and 1590_._592_._peg_._1169 and 1590_._592_._peg_._1170 and 1590_._592_._peg_._1171 and 1590_._592_._peg_._1176 and 1590_._592_._peg_._1252 and 1590_._592_._peg_._1253 and 1590_._592_._peg_._1263 and 1590_._592_._peg_._1264 and 1590_._592_._peg_._1434 and 1590_._592_._peg_._1436 and 1590_._592_._peg_._1437 and 1590_._592_._peg_._1495 and 1590_._592_._peg_._2109 and 1590_._592_._peg_._2117 and 1590_._592_._peg_._2186 and 1590_._592_._peg_._2194 and 1590_._592_._peg_._2345 and 1590_._592_._peg_._2346 and 1590_._592_._peg_._2456 and 1590_._592_._peg_._2458 and 1590_._592_._peg_._2489 and 1590_._592_._peg_._2563 and 1590_._592_._peg_._2583 and 1590_._592_._peg_._2613 and 1590_._592_._peg_._2728 and 1590_._592_._peg_._2836 and 1590_._592_._peg_._2841 and 1590_._592_._peg_._2979 and 1590_._592_._peg_._31 and 1590_._592_._peg_._32 and 1590_._592_._peg_._336 and 1590_._592_._peg_._561 and 1590_._592_._peg_._562 and 1590_._592_._peg_._743 and 1590_._592_._peg_._750 and 1590_._592_._peg_._752 and 1590_._592_._peg_._754 and 1590_._592_._peg_._778 and 1590_._592_._peg_._779 and 1590_._592_._peg_._847 and 1590_._592_._peg_._850 and 1590_._592_._peg_._901 and 1590_._592_._peg_._925 and 1590_._592_._peg_._929 and 1590_._592_._peg_._990.
- CTP + 1,2-dihexadec-9-enoyl-sn-glycerol 3-phosphate <=> PPi + H+ + CDP-1,2-dihexadec-9-enoylglycerol in the cytosol. CDP-diacylglycerol synthetase (n-C16:1) (EC 2.7.7.41), encoded by 1590_._592_._peg_._896.
- CTP + 1,2-dianteisopentadecanoyl-sn-glycerol 3-phosphate <=> PPi + H+ + CDP-1,2-dianteisopentadecanoylglycerol in the cytosol. anteisopentadecanoyl-phosphatidate cytidylyltransferase (EC 2.7.7.41), encoded by 1590_._592_._peg_._896.
- 24 ATP + 24 D-Alanine + Palmitoyllipoteichoic acid (n=24), linked, unsubstituted => 24 PPi + 24 AMP + 48 H+ + Palmitoyllipoteichoic acid (n=24), linked, D-alanine substituted in the cytosol. palmitoyl-lipoteichoic acid synthesis (n=24), unlinked, D-alanine substituted, encoded by 1590_._592_._peg_._864.
- 24 ATP + 24 D-Alanine + Isohexadecanoyllipoteichoic acid (n=24), linked, unsubstituted => 24 PPi + 24 AMP + 48 H+ + Isohexadecanoyllipoteichoic acid (n=24), linked, D-alanine substituted in the cytosol. isohexadecanoyl-lipoteichoic acid synthesis (n=24), unlinked, D-alanine substituted, encoded by 1590_._592_._peg_._864.
- 5 H2O + Dextrin => 6 D-Glucose in the cytosol. Maltodextrin glucosidase (dextrin), encoded by 1590_._592_._peg_._2792 or 1590_._592_._peg_._2795 or 1590_._592_._peg_._615 or 1590_._592_._peg_._684.
- 24 UDP-glucose + Anteisopentadecanoyllipoteichoic acid (n=24), linked, unsubstituted <=> 24 UDP + Anteisopentadecanoyllipoteichoic acid (n=24), linked, glucose substituted in the cytosol. anteisopentadecanoyl-lipoteichoic acid synthesis (n=24), linked, glucose substituted (EC 2.4.1.52), encoded by 1590_._592_._peg_._2733 or 1590_._592_._peg_._2734 or 1590_._592_._peg_._2735 or 1590_._592_._peg_._466.
- UDP-glucosamine <=> UDP-galactosamine in the cytosol. UDPglucosamine 4-epimerase (EC 5.1.3.16), encoded by 1590_._592_._peg_._100 or 1590_._592_._peg_._1344 or 1590_._592_._peg_._1345 or 1590_._592_._peg_._2772.
- H2O + Arbutin-6P <=> D-glucose-6-phosphate + Quinol in the cytosol. Arbutin 6-phosphate glucohydrolase (EC 3.2.1.86), encoded by 1590_._592_._peg_._1386 or 1590_._592_._peg_._1387 or 1590_._592_._peg_._1488 or 1590_._592_._peg_._1699 or 1590_._592_._peg_._2305 or 1590_._592_._peg_._2306 or 1590_._592_._peg_._2309 or 1590_._592_._peg_._2570 or 1590_._592_._peg_._2623.
- Phosphate + Trehalose 6-phosphate <=> D-glucose-6-phosphate + beta-D-Glucose 1-phosphate in the cytosol. trehalose 6-phosphate:phosphate b-D-glucosyltransferase (EC 2.4.1.216), encoded by 1590_._592_._peg_._1619 or 1590_._592_._peg_._1620.
- H2O + Salicin-6P => D-glucose-6-phosphate + Saligenin in the cytosol. 6-phospho-beta-glucosidase, encoded by 1590_._592_._peg_._1386 or 1590_._592_._peg_._1387 or 1590_._592_._peg_._1488 or 1590_._592_._peg_._1699 or 1590_._592_._peg_._2305 or 1590_._592_._peg_._2306 or 1590_._592_._peg_._2309 or 1590_._592_._peg_._2570 or 1590_._592_._peg_._2623.
- Citrate <=> Acetate + Oxaloacetate in the cytosol. citrate oxaloacetate-lyase (forming acetate from the pro-S carboxymethyl group of citrate) (EC 4.1.3.6), encoded by (1590_._592_._peg_._1942 or 1590_._592_._peg_._3122) or 1590_._592_._peg_._3121 or 1590_._592_._peg_._1943.
- ATP + Phycite <=> ADP + D-Erythritol 4-phosphate in the cytosol. ATP:erythritol 4-phosphotransferase (EC 2.7.1.27), encoded by 1590_._592_._peg_._1509 or 1590_._592_._peg_._1664.
- hexadecanoyl-acp + Malonyl-acyl-carrierprotein- => CO2 + ACP + 3-Oxooctodecanoyl-ACP in the cytosol. 3-Oxooctodecanoyl-ACP:malonyl-[acyl-carrier-protein] C-acyltransferase (decarboxylating) (EC 2.3.1.0), encoded by (1590_._592_._peg_._2001 or 1590_._592_._peg_._347) and 1590_._592_._peg_._351.
- H2O + 5-Hydroxyisourate => CO2 + H+ + (R)-Allantoin in the cytosol. rxn04132, no gene assigned.
- L-Lactate + Menaquinone 8 => Pyruvate + Menaquinol 8 in the cytosol. L-Lactate dehydrogenase (menaquinone) (EC 1.1.2.3), encoded by 1590_._592_._peg_._1742 or 1590_._592_._peg_._1846 or 1590_._592_._peg_._1948 or 1590_._592_._peg_._2088 or 1590_._592_._peg_._570.
- 24 ATP + 24 D-Alanine + Anteisopentadecanoyllipoteichoic acid (n=24), linked, unsubstituted => 24 PPi + 24 AMP + 47 H+ + Anteisopentadecanoyllipoteichoic acid (n=24), linked, D-alanine substituted in the cytosol. anteisopentadecanoyl-lipoteichoic acid synthesis (n=24), unlinked, D-alanine substituted, encoded by 1590_._592_._peg_._864.
- H2O + Se-Adenosylselenohomocysteine <=> Adenosine + Selenohomocysteine in the cytosol. Se-Adenosylselenohomocysteine hydrolase (EC 3.3.1.1), encoded by 1590_._592_._peg_._2398.
- L-Serine + Selenohomocysteine <=> H2O + Selenocystathionine in the cytosol. L-Serine hydro-lyase (adding homocysteine) (EC 4.2.1.22), encoded by 1590_._592_._peg_._1312.
- ATP + Protein histidine <=> ADP + H+ + Protein N-pros-phosphohistidine in the cytosol. ATP:protein-L-histidine N(pi)-phosphotransferase (EC 2.7.13.1), encoded by 1590_._592_._peg_._1524 or 1590_._592_._peg_._1871 or 1590_._592_._peg_._3074.
- 24 UDP-glucose + Isotetradecanoyllipoteichoic acid (n=24), linked, unsubstituted <=> 24 UDP + Isotetradecanoyllipoteichoic acid (n=24), linked, glucose substituted in the cytosol. isotetradecanoyl-lipoteichoic acid synthesis (n=24), linked, glucose substituted (EC 2.4.1.52), encoded by 1590_._592_._peg_._2733 or 1590_._592_._peg_._2734 or 1590_._592_._peg_._2735 or 1590_._592_._peg_._466.
- CTP + 1,2-dioctadec-11-enoyl-sn-glycerol 3-phosphate <=> PPi + H+ + CDP-1,2-dioctadec-11-enoylglycerol in the cytosol. CDP-diacylglycerol synthetase (n-C18:1) (EC 2.7.7.41), encoded by 1590_._592_._peg_._896.
- CMP-N-acetylneuraminate + GM2 <=> CMP + H+ + GD2 in the cytosol. rxn06750 (EC 2.4.99.8), encoded by 1590_._592_._peg_._2466.
- CTP + 1,2-dihexadecanoyl-sn-glycerol 3-phosphate <=> PPi + H+ + CDP-1,2-dihexadecanoylglycerol in the cytosol. CDP-diacylglycerol synthetase (n-C16:0) (EC 2.7.7.41), encoded by 1590_._592_._peg_._896.
- Isopentenyldiphosphate + pendp => PPi + H+ + all-trans-Hexaprenyl diphosphate in the cytosol. PPTT (EC 2.5.1.-, 2.5.1.33), encoded by (1590_._592_._peg_._1143 or 1590_._592_._peg_._3091) or 1590_._592_._peg_._1142.
- Isopentenyldiphosphate + all-trans-Hexaprenyl diphosphate => PPi + H+ + all-trans-Heptaprenyl diphosphate in the cytosol. trans-hexaprenyltranstransferase (EC 2.5.1.-, 2.5.1.30), encoded by (1590_._592_._peg_._1143 or 1590_._592_._peg_._3091) and 1590_._592_._peg_._1142.
- Isopentenyldiphosphate + all-trans-Heptaprenyl diphosphate => PPi + H+ + Farnesylfarnesylgeraniol in the cytosol. rxn12008 (EC 2.5.1.-), no gene assigned.
- NADH + H+ + 4-methyl-trans-pent-2-enoyl-ACP => NAD + 4-methyl-pentanoyl-ACP in the cytosol. 4-methyl-trans-pent-2-enoyl-ACP:NAD+ oxidoreductase (A-specific) (EC 1.3.1.0), encoded by 1590_._592_._peg_._357.
- Malonyl-acyl-carrierprotein- + 4-methyl-pentanoyl-ACP => CO2 + ACP + 6-methyl-3-oxo-heptanoyl-ACP in the cytosol. 4-methyl-pentanoyl-ACP:malonyl-[acyl-carrier-protein] C-acyltransferase (decarboxylating) (EC 2.3.1.0), encoded by (1590_._592_._peg_._2001 or 1590_._592_._peg_._347) and 1590_._592_._peg_._351.
- NADH + H+ + 12-methyl-trans-tridec-2-enoyl-ACP => NAD + 12-methyl-tridecanoyl-ACP in the cytosol. 12-methyl-trans-tridec-2-enoyl-ACP:NAD+ oxidoreductase (A-specific) (EC 1.3.1.0), encoded by 1590_._592_._peg_._357.
- Malonyl-acyl-carrierprotein- + 12-methyl-tridecanoyl-ACP => CO2 + ACP + 14-methyl-3-oxo-pentadecanoyl-ACP in the cytosol. 12-methyl-tridecanoyl-ACP:malonyl-[acyl-carrier-protein] C-acyltransferase (decarboxylating) (EC 2.3.1.0), encoded by (1590_._592_._peg_._2001 or 1590_._592_._peg_._347) and 1590_._592_._peg_._351.
- ADP + ribose-5-phosphate <=> Phosphate + ADPribose in the cytosol. ADP:D-ribose-5-phosphate adenylyltransferase (EC 2.7.7.35), encoded by 1590_._592_._peg_._1844.
- CMP-N-acetylneuraminate + alpha-N-Acetylneuraminyl-2,3-beta-D-galactosyl-R <=> CMP + H+ + alpha-N-Acetylneuraminyl-2,8-alpha-N-acetylneuraminyl-2,3-beta-D- galactosyl-R in the cytosol. CMP-N-acetylneuraminate:alpha-N-acetylneuraminyl-2,3-beta-D-galactoside alpha-2,8-N-acetylneuraminyltransferase (EC 2.4.99.8), encoded by 1590_._592_._peg_._2466.
- 24 UDP-glucose + Isohexadecanoyllipoteichoic acid (n=24), linked, unsubstituted <=> 24 UDP + Isohexadecanoyllipoteichoic acid (n=24), linked, glucose substituted in the cytosol. isohexadecanoyl-lipoteichoic acid synthesis (n=24), linked, glucose substituted (EC 2.4.1.52), encoded by 1590_._592_._peg_._2733 or 1590_._592_._peg_._2734 or 1590_._592_._peg_._2735 or 1590_._592_._peg_._466.
- 3-Lysolecithin <=> 2-Lysolecithin in the cytosol. Lysolecithin 2,3-acylmutase (EC 5.4.1.1), encoded by 1590_._592_._peg_._1823.
- ADP + beta-L-Aldose 1-phosphate <=> Phosphate + H+ + ADP-aldose in the cytosol. ADP:alpha-D-aldose-1-phosphate adenylyltransferase (EC 2.7.7.36), encoded by 1590_._592_._peg_._2601.
- CTP + 1,2-diisopentadecanoyl-sn-glycerol 3-phosphate <=> PPi + H+ + CDP-1,2-diisopentadecanoylglycerol in the cytosol. isopentadecanoyl-phosphatidate cytidylyltransferase (EC 2.7.7.41), encoded by 1590_._592_._peg_._896.
- NAD + Dihydrolipoamide <=> NADH + H+ + Lipoamide in the cytosol. Dihydrolipoamide:NAD+ oxidoreductase (EC 1.8.1.4), encoded by 1590_._592_._peg_._186.
- H2O + cellobiose 6-phoshate => D-Glucose + D-glucose-6-phosphate in the cytosol. 6-phospho-beta-D-glucosyl-(1->4)-D-glucose 6-phosphoglucohydrolase (EC 3.2.1.86), encoded by (1590_._592_._peg_._1386 or 1590_._592_._peg_._1387 or 1590_._592_._peg_._1488 or 1590_._592_._peg_._1699 or 1590_._592_._peg_._2305 or 1590_._592_._peg_._2306 or 1590_._592_._peg_._2309 or 1590_._592_._peg_._2570 or 1590_._592_._peg_._2623) or (1590_._592_._peg_._1386 or 1590_._592_._peg_._1387 or 1590_._592_._peg_._1488 or 1590_._592_._peg_._1699 or 1590_._592_._peg_._2305 or 1590_._592_._peg_._2306 or 1590_._592_._peg_._2309 or 1590_._592_._peg_._2570 or 1590_._592_._peg_._2623).
- NADH + H+ + 8-methyl-trans-non-2-enoyl-ACP => NAD + 8-methyl-nonanoyl-ACP in the cytosol. 8-methyl-trans-non-2-enoyl-ACP:NAD+ oxidoreductase (A-specific) (EC 1.3.1.0), encoded by 1590_._592_._peg_._357.
- Malonyl-acyl-carrierprotein- + 8-methyl-nonanoyl-ACP => CO2 + ACP + 10-methyl-3-oxo-undecanoyl-ACP in the cytosol. 8-methyl-nonanoyl-ACP:malonyl-[acyl-carrier-protein] C-acyltransferase (decarboxylating) (EC 2.3.1.0), encoded by (1590_._592_._peg_._2001 or 1590_._592_._peg_._347) and 1590_._592_._peg_._351.
- ATP + NH3 + Undecaprenyl-diphospho-N-acetylmuramoyl--N-acetylglucosamine-L-ala-D-glu-meso-2-6-diaminopimeloyl-D-ala-D-ala => ADP + Phosphate + H+ + Undecaprenyl-diphospho-N-acetylmuramoyl-(N-acetylglucosamine)-L-alanyl-D-glutaminyl-meso-2,6-diaminopimeloyl-D-alanyl-D-alanine in the cytosol. Undecaprenyl-diphospho-N-acetylmuramoyl-(N-acetylglucosamine)- (EC 6.3.1.2), encoded by 1590_._592_._peg_._2447.
- AMP + Triphosphate <=> ADP + PPi in the cytosol. adenylate kinase (Inorganic triphosphate), encoded by 1590_._592_._peg_._1150.
- H2O + 5-Hydroxyisourate => CO2 + H+ + Allantoin in the cytosol. rxn04133, no gene assigned.
- H2O + Acetamide => NH3 + Acetate in the cytosol. Acetamide amidohydrolase (EC 3.5.1.4), encoded by 1590_._592_._peg_._2562.
- H2O2 + trdrd => 2 H2O + trdox in the cytosol. hydrogen peroxide reductase (thioredoxin) (EC 1.11.1.-), encoded by Thioredoxin or Thioredoxin.
- NADH + H+ + trans-Octodec-2-enoyl-ACP => NAD + Octodecanoyl-ACP in the cytosol. trans-Octodec-2-enoyl-ACP:NAD+ oxidoreductase (A-specific) (EC 1.3.1.0), encoded by 1590_._592_._peg_._357.
- CTP + 1,2-ditetradecanoyl-sn-glycerol 3-phosphate <=> PPi + H+ + CDP-1,2-ditetradecanoylglycerol in the cytosol. CDP-diacylglycerol synthetase (n-C14:0) (EC 2.7.7.41), encoded by 1590_._592_._peg_._896.
- 2-Dehydropantoate <=> Formaldehyde + 3-Methyl-2-oxobutanoate in the cytosol. 2-dehydropantoate formaldehyde-lyase (3-methyl-2-oxobutanoate-forming) (EC 2.1.2.11, 4.1.2.12), encoded by 1590_._592_._peg_._2224.
- NAD + Formaldehyde + Mycothiol <=> NADH + H+ + S-Formylmycothiol in the cytosol. formaldehyde:NAD+ oxidoreductase (mycothiol-formylating) (EC 1.2.1.-, 1.2.1.66), encoded by 1590_._592_._peg_._1459 or 1590_._592_._peg_._1460.
- H2O + Aryl dialkyl phosphate <=> H+ + Phenol + Dialkyl phosphate in the cytosol. rxn11584 (EC 3.1.8.1), encoded by 1590_._592_._peg_._1342.
- H2O + Adenosine 3-5-bisphosphate => Phosphate + AMP in the cytosol. Adenosine 3',5'-bisphosphate 3'-phosphohydrolase (EC 3.1.3.7), no gene assigned.
- O2 + 2 2-Octaprenylphenol => 2 2-Octaprenyl-6-hydroxyphenol in the cytosol. 2-octaprenylphenol hydroxylase, no gene assigned.
- 45 CDPglycerol + N-Acetyl-beta-D-mannosaminyl-1,4-N-acetyl-D- glucosaminyldiphosphoundecaprenol => 45 CMP + 45 H+ + Prenol-45n teichoic acid in the cytosol. CDP-glycerol:poly(glycerophosphate) glycerophosphotransferase (EC 2.7.8.12), no gene assigned.
- 45 UDP-glucose + Prenol-45n teichoic acid <=> 45 UDP + Prenol-45n teichoic acid-glucose substituted in the cytosol. Poly(glycerol-phosphate) alpha-glucosyltransferase (EC 2.4.1.52), encoded by 1590_._592_._peg_._2733 or 1590_._592_._peg_._2734 or 1590_._592_._peg_._2735 or 1590_._592_._peg_._466.
- 45 ATP + 45 D-Alanine + Prenol-45n teichoic acid => 45 PPi + 45 AMP + 90 H+ + Prenol-45n teichoic acid-alanine substituted in the cytosol. D-alanine-poly(phosphoribitol) ligase (EC 6.1.1.13), encoded by 1590_._592_._peg_._864 and 1590_._592_._peg_._866 and 1590_._592_._peg_._867.
- H+ + Glycerophosphoethanolamine + ocdca => H2O + 2-Acyl-sn-glycero-3-phosphoethanolamine (n-C18:0) in the cytosol. Lysophospholipase L2 (2-acylglycerophosphoethanolamine, n-C18:0) (EC 3.1.1.5), no gene assigned.
- H+ + ocdca + 2-Acyl-sn-glycero-3-phosphoethanolamine (n-C18:0) => H2O + phosphatidylethanolamine dioctadecanoyl in the cytosol. Phospholipase A1 (phosphatidylethanolamine, n-C18:0) (periplasm) (EC 3.1.1.32), no gene assigned.
- H+ + ocdca + Glycerophosphoglycerol => H2O + 1-Acyl-sn-glycero-3-phosphoglycerol octadecanoyl in the cytosol. Lysophospholipase L1 (2-acylglycerophosphoglycerol, n-C18:0) (periplasm) (EC 3.1.1.5), no gene assigned.
- H+ + ocdca + 1-Acyl-sn-glycero-3-phosphoglycerol octadecanoyl => H2O + Phosphatidylglycerol dioctadecanoyl in the cytosol. Phospholipase A2 (phosphatidylglycerol, n-C18:0) (periplasm) (EC 3.1.1.4), no gene assigned.
- 2 Phosphatidylglycerol dioctadecanoyl => Glycerol + Stearoylcardiolipin (B. subtilis) in the cytosol. stearoyl-cardiolipin synthase, no gene assigned.
- H2O + 30 UDP-glucose + 30 UDP-N-acetyl-D-galactosamine => 30 UDP + 30 H+ + 30 UMP + tcam in the cytosol. TECA4S, no gene assigned.
- O2 + 2-Octaprenyl-6-methoxyphenol => H2O + 2-Octaprenyl-6-methoxy-1,4-benzoquinone in the cytosol. 2-octaprenyl-6-methoxyphenol hydroxylase, no gene assigned.
- S-Adenosyl-L-methionine + Tetrahydropteroyltri-L-glutamate => S-Adenosyl-homocysteine + H+ + 5-Methyltetrahydropteroyltri-L-glutamate in the cytosol. Methyltransferase (EC 2.1.1.-), encoded by 1590_._592_._peg_._2599 or 1590_._592_._peg_._2685 or 1590_._592_._peg_._2936.
- S-Adenosyl-L-methionine + Phospholipid olefinic fatty acid <=> S-Adenosyl-homocysteine + H+ + Phospholipid methylene fatty acid in the cytosol. S-Adenosyl-L-methionine:unsaturated-phospholipid methyltransferase (methenylating) (EC 2.1.1.16), encoded by 1590_._592_._peg_._1543.
- S-Adenosyl-homocysteine + H+ + Menaquinone 7 => S-Adenosyl-L-methionine + 2dmmq7 in the cytosol. S-adenosylmethione:2-demthylmenaquinone methyltransferase (menaquinone 7), no gene assigned.
- NADH + CO2 + PPi + H+ + 2dmmq7 => NAD + 1-4-Dihydroxy-2-naphthoate + all-trans-Heptaprenyl diphosphate in the cytosol. 1,4-dihydroxy-2-naphthoate octaprenyltransferase, no gene assigned.
- ADP + Glucose-1-phosphate <=> Phosphate + ADPglucose in the cytosol. ADP:alpha-D-aldose-1-phosphate adenylyltransferase (EC 2.7.7.36), encoded by 1590_._592_._peg_._2601.
- ADPglucose + glycogen(n-1) <=> ADP + Glycogen in the cytosol. glycogen synthase (ADPGlc) (EC 2.4.1.21), encoded by 1590_._592_._peg_._765.
- Phosphate + Glycogen <=> Glucose-1-phosphate + glycogen(n-1) in the cytosol. 1,4-alpha-glucan-branching enzyme, encoded by 1590_._592_._peg_._1613 or 1590_._592_._peg_._766.
- ATP + H2CO3 + Holo-[carboxylase] <=> ADP + Phosphate + H+ + Carboxybiotin-carboxyl-carrier protein in the cytosol. biotin-carboxyl-carrier-protein:carbon-dioxide ligase (ADP-forming) (EC 6.3.4.14), encoded by (1590_._592_._peg_._1757 or 1590_._592_._peg_._1921) and (1590_._592_._peg_._2003 or 1590_._592_._peg_._354).
- Acetyl-CoA + Carboxybiotin-carboxyl-carrier protein => Malonyl-CoA + Holo-[carboxylase] in the cytosol. Acetyl-CoA:carbon-dioxide ligase (ADP-forming) (EC 6.4.1.2), encoded by (1590_._592_._peg_._2004 or 1590_._592_._peg_._355) and (1590_._592_._peg_._2005 or 1590_._592_._peg_._356).